One subsystem of miBC2022_Adlercreutzia_aquisgranensis_DSM108611-draft (thh32/MiMiC2), a genome-scale metabolic model of an organism or community that the file does not name: 6 reactions and 1 gene.

1. 4-hydroxybenzaldehyde:NAD+ oxidoreductase, EC 1.2.1.28
   H2O + NAD + p-Hydroxybenzaldehyde <=> 2 H+ + NADH + 4-Hydroxybenzoate  (cytosol)
   Genes: NODE_3_length_224018_cov_390.624977_140384_139110

2. Benzaldehyde:NAD+ oxidoreductase, EC 1.2.1.28
   H2O + NAD + Benzaldehyde <=> 2 H+ + NADH + Benzoate  (cytosol)
   Genes: NODE_3_length_224018_cov_390.624977_140384_139110

3. p-Methylbenzaldehyde:NADP+ oxidoreductase, EC 1.2.1.7
   H2O + NADP + p-Tolualdehyde <=> 2 H+ + NADPH + Toluate  (cytosol)
   Genes: NODE_3_length_224018_cov_390.624977_140384_139110

4. rxn03934, EC 1.2.1.7
   H2O + NADP + o-Tolualdehyde <=> 2 H+ + NADPH + o-Toluate  (cytosol)
   Genes: NODE_3_length_224018_cov_390.624977_140384_139110

5. rxn03935, EC 1.2.1.7
   H2O + NADP + m-Tolualdehyde <=> 2 H+ + NADPH + m-toluate  (cytosol)
   Genes: NODE_3_length_224018_cov_390.624977_140384_139110

6. 3-hydroxybenzaldehyde:NAD+ oxidoreductase, EC 1.2.1.28
   H2O + NAD + 3-Hydroxybenzaldehyde <=> 2 H+ + NADH + 3-Hydroxybenzoate  (cytosol)
   Genes: NODE_3_length_224018_cov_390.624977_140384_139110

Subsystem: salicin biosynthesis